One subsystem of Genome-scale model of Yarrowia lipolytica W29 (yhong075-sketch/iyali26_gem), a genome-scale metabolic model of Yarrowia lipolytica: 3 reactions and 3 genes.

- NAD + CoA + 2-oxoadipic acid + 2 H+_p+1 → NADH + CO2 + glutaryl-CoA in the mitochondria. 2-oxoadipate dehydrogenase (EC 1.3.8.6), encoded by COBRAProtein984 [YALI1F31153g].
- H2O + crotonoyl-CoA ⇌ (S)-3-hydroxybutanoyl-CoA in the mitochondria. crotonyl-CoA hydratase (EC 4.2.1.17), encoded by YALI1_B14044g [YALI1B14044g].
- NAD + (S)-3-hydroxybutanoyl-CoA → NADH + acetoacetyl-CoA in the mitochondria. (S)-3-Hydroxybutanoyl-CoA oxidoreductase (EC 1.1.1.35, 1.1.1.211, 1.1.1.178), encoded by YALI1_C12024g [YALI1C12024g].

Subsystem: Lysine degradation